Fatty acid synthesis in an organism or community that the file does not name
Subsystem of GCF_001611015.1 (allons42/eBiota), a genome-scale metabolic model of an organism or community that the file does not name. It holds 15 reactions and 7 genes.
The model file names no subsystems; reactions are grouped by the subsystem or pathway that their identifiers have in BiGG, VMH, KEGG or MetaCyc, so a group may be only a fragment of its pathway.

1. Fatty acid biosynthesis (n-C10:0)
   Acetoacetyl-ACP + 11 H+ + 3 Malonyl-[acyl-carrier protein] + 8 NADPH -> 3 Acyl carrier protein + 3 CO2 + Decanoyl-ACP (n-C10:0ACP) + 4 H2O + 8 NADP+  (cytosol)
   Genes: (WP_054931468.1 and WP_060608923.1) or (WP_054931468.1 and WP_062918897.1)

2. Fatty acid biosynthesis (n-C12:0)
   Decanoyl-ACP (n-C10:0ACP) + 3 H+ + Malonyl-[acyl-carrier protein] + 2 NADPH -> Acyl carrier protein + CO2 + Dodecanoyl-ACP (n-C12:0ACP) + H2O + 2 NADP+  (cytosol)
   Genes: (WP_054931468.1 and WP_060608923.1) or (WP_054931468.1 and WP_062918897.1)

3. Fatty acid biosynthesis (n-C14:0)
   Dodecanoyl-ACP (n-C12:0ACP) + 3 H+ + Malonyl-[acyl-carrier protein] + 2 NADPH -> Acyl carrier protein + CO2 + H2O + Myristoyl-ACP (n-C14:0ACP) + 2 NADP+  (cytosol)
   Genes: (WP_054931468.1 and WP_060608923.1) or (WP_054931468.1 and WP_062918897.1)

4. Fatty acid biosynthesis (n-C16:0)
   3 H+ + Malonyl-[acyl-carrier protein] + Myristoyl-ACP (n-C14:0ACP) + 2 NADPH -> Acyl carrier protein + CO2 + H2O + 2 NADP+ + Palmitoyl-ACP (n-C16:0ACP)  (cytosol)
   Genes: (WP_054931468.1 and WP_060608923.1) or (WP_054931468.1 and WP_062918897.1)

5. Fatty acid biosynthesis (n-C18:0)
   3 H+ + Malonyl-[acyl-carrier protein] + 2 NADPH + Palmitoyl-ACP (n-C16:0ACP) -> Acyl carrier protein + CO2 + H2O + 2 NADP+ + Octadecanoyl-ACP (n-C18:0ACP)  (cytosol)
   Genes: (WP_054931468.1 and WP_060608923.1) or (WP_054931468.1 and WP_062918897.1)

6. Fatty acid biosynthesis (n-C20:0)
   3 H+ + Malonyl-[acyl-carrier protein] + 2 NADPH + Octadecanoyl-ACP (n-C18:0ACP) -> Acyl carrier protein + CO2 + H2O + 2 NADP+ + Eicosanoyl-ACP (n-C20:0)  (cytosol)
   Genes: (WP_054931468.1 and WP_060608923.1) or (WP_054931468.1 and WP_062918897.1)

7. Fatty acid biosynthesis (n-C18:1)
   2 H+ + Malonyl-[acyl-carrier protein] + NADPH + Palmitoyl-ACP (n-C16:0ACP) -> Acyl carrier protein + CO2 + H2O + NADP+ + Cis-octadec-11-enoyl-[acyl-carrier protein] (n-C18:1)  (cytosol)
   Genes: (WP_054931468.1 and WP_060608923.1) or (WP_054931468.1 and WP_062918897.1)

8. KAS HP2
   2 H+ + Malonyl-[acyl-carrier protein] + NADPH + Palmitoyl-ACP (n-C16:0ACP) -> (R)-3-Hydroxyoctadecanoyl-[acyl-carrier protein] + Acyl carrier protein + CO2 + NADP+  (cytosol)
   Genes: WP_054932651.1 or (WP_054931468.1 and WP_060608923.1) or (WP_054931468.1 and WP_062918897.1)

9. Fatty acid biosynthesis (n-C16:1)
   2 H+ + Malonyl-[acyl-carrier protein] + Myristoyl-ACP (n-C14:0ACP) + NADPH -> Acyl carrier protein + CO2 + H2O + Cis-hexadec-9-enoyl-[acyl-carrier protein] (n-C16:1) + NADP+  (cytosol)
   Genes: (WP_054931468.1 and WP_060608923.1) or (WP_054931468.1 and WP_062918897.1)

10. KAS HP
   2 H+ + Malonyl-[acyl-carrier protein] + Myristoyl-ACP (n-C14:0ACP) + NADPH -> R-3-hydroxypalmitoyl-[acyl-carrier protein] + Acyl carrier protein + CO2 + NADP+  (cytosol)
   Genes: (WP_054931468.1 and WP_060608923.1) or (WP_054931468.1 and WP_062918897.1)

11. Fatty acid biosynthesis (n-C14:1)
   Dodecanoyl-ACP (n-C12:0ACP) + 2 H+ + Malonyl-[acyl-carrier protein] + NADPH -> Acyl carrier protein + CO2 + H2O + NADP+ + Cis-tetradec-7-enoyl-[acyl-carrier protein] (n-C14:1)  (cytosol)
   Genes: (WP_054931468.1 and WP_060608923.1) or (WP_054931468.1 and WP_062918897.1)

12. C180SN
   Acetoacetyl-ACP + 23 H+ + 7 Malonyl-[acyl-carrier protein] + 16 NADPH -> 7 Acyl carrier protein + 7 CO2 + 8 H2O + 16 NADP+ + Octadecanoyl-ACP (n-C18:0ACP)  (cytosol)
   Genes: WP_054932651.1

13. B-ketoacyl synthetase (octadecanoate), EC 2.3.1.41
   Acetyl-CoA + 23 H+ + 8 Malonyl-CoA + 16 NADPH -> 8 CO2 + 9 CoA + 7 H2O + 16 NADP+ + Octadecanoate (n-C18:0)  (cytosol)
   Genes: (WP_054931824.1 and WP_054934034.1) or (WP_054931824.1 and WP_054934034.1 and WP_062918870.1)

14. B-ketoacyl synthetase (n-C18:1)
   Acetyl-CoA + 22 H+ + 8 Malonyl-CoA + 15 NADPH -> 8 CO2 + 9 CoA + 7 H2O + 15 NADP+ + Octadecenoate (n-C18:1)  (cytosol)
   Genes: (WP_054931824.1 and WP_054934034.1) or (WP_054931824.1 and WP_054934034.1 and WP_062918870.1)

15. B-ketoacyl synthetase (n-C16:1)
   Acetyl-CoA + 19 H+ + 7 Malonyl-CoA + 13 NADPH -> 7 CO2 + 8 CoA + 6 H2O + Hexadecenoate (n-C16:1) + 13 NADP+  (cytosol)
   Genes: (WP_054931824.1 and WP_054934034.1) or (WP_054931824.1 and WP_054934034.1 and WP_062918870.1)

Genes: WP_054931468.1, WP_060608923.1, WP_062918897.1, WP_054932651.1, WP_054931824.1, WP_054934034.1, WP_062918870.1